model_Formicicum_BIT2 (pg42876/Formicicum_project): Lipid & Cell Wall Metabolism
Organism: an organism or community that the file does not name
16 reactions and 15 genes.
The model file names no subsystems; reactions are grouped by the subsystem or pathway that their identifiers have in BiGG, VMH, KEGG or MetaCyc, so a group may be only a fragment of its pathway.

1. inost_c + cdgggp_c → cmp_c + h_c + dggpi_c
   Myo-Inositol + CDP-2,3-digeranylgeranyl-sn-glycerol => H+ + 2,3-di-O-geranyl-sn-glycero-1-phospho-myo-inositol + CMP  (cytosol)
   Genes: EKF85464

2. 8.0 h_c + 8.0 nadph_c + dggpi_c → 8.0 nadp_c + dpgpi_c
   8 H+ + 8 NADPH + 2,3-di-O-geranyl-sn-glycero-1-phospho-myo-inositol => 8 NADP+ + 2,3-O-phytanyl-sn-glycero-1-phospho-myo-inositol  (cytosol)
   Genes: EKF84726 or EKF85820 or EKF86696 or EKF86312

3. uacgam_c + dpgpi_c → h_c + udp_c + agdpgpi_c
   2,3-O-phytanyl-sn-glycero-1-phospho-myo-inositol + UDP-N-acetyl-D-glucosamine => H+ + UDP + N-Acetyl-D-glucosaminyl archaetidylinositol  (cytosol)
   Genes: EKF84910 or EKF84909 or EKF85754 or EKF84827

4. ipdp_c + m3hdp_c → ppi_c + 3hgrdp_c
   Isopentenyl diphosphate + Methyl-3-hydroxyl diphosphate => Diphosphate + 3-hydroxy-geranyl diphsophate  (cytosol)
   Genes: EKF85907

5. ipdp_c + 3hgrdp_c → ppi_c + 3hfrdp_c
   Isopentenyl diphosphate + 3-hydroxy-geranyl diphsophate => Diphosphate + 3-hydroxy-farnesyl diphosphate  (cytosol)
   Genes: EKF85673 or EKF86585 or EKF85907

6. ipdp_c + 3hfrdp_c → ppi_c + 3hggdp_c
   3-hydroxy-farnesyl diphosphate + Isopentenyl diphosphate => Diphosphate + 3-hydroxy-geranylgeranyl diphosphate  (cytosol)
   Genes: EKF85673 or EKF86585 or EKF85907

7. inost_c + 3hcdgggp_c → cmp_c + h_c + 3hdggpi_c
   Myo-Inositol + CDP-2-O-(3'-hydroxy)geranyl-3-O-geranyl-sn-glycerol => H+ + 2-O-(3'hydroxy)geranyl-3-O-geranyl-sn-glycero-1-phospho-myo-inositol + CMP  (cytosol)
   Genes: EKF85464

8. 7.0 h_c + 7.0 nadph_c + 3hdggpi_c → 7.0 nadp_c + 3hdpgpi_c
   7 H+ + 2-O-(3'hydroxy)geranyl-3-O-geranyl-sn-glycero-1-phospho-myo-inositol + 7 NADPH => 7 NADP+ + 2-O-(3'-hydroxyl)phytanyl-3-O-phytanyl-sn-glycero-1-phospho-myo-inositol  (cytosol)
   Genes: EKF84726 or EKF85820 or EKF86696 or EKF86312

9. dhap_c + h_c + nadh_c ⇌ nad_c + glyc1p_c
   H+ + NADH + Dihydroxyacetone phosphate <=> NAD+ + Glycerol 1-phosphate  (cytosol)
   Genes: EKF86448

10. ggdp_c + glyc1p_c → ppi_c + gggp_c
   Geranylgeranyl diphosphate + Glycerol 1-phosphate => Diphosphate + (S)-3-O-geranylgeranylglyceryl phosphate  (cytosol)
   Genes: EKF85202

11. 7.0 h_c + 7.0 nadph_c + 3hdgggps_c → 7.0 nadp_c + 3hdpgps_c
   7 H+ + 7 NADPH + 2-O-(3'-hydroxy)geranyl-3-O-geranyl-sn-glyceroserine => 7 NADP+ + 2-O-(3'-hydroxy)phytanyl-3-O-phytanyl-sn-glycero-l-phosphoserine  (cytosol)
   Genes: EKF84726 or EKF85820 or EKF86696 or EKF86312

12. h_c + 3hdpgps_c → co2_c + 3hdpgpe_c
   H+ + 2-O-(3'-hydroxy)phytanyl-3-O-phytanyl-sn-glycero-l-phosphoserine => 2-O-(3'-hydroxy)phytanyl-3-O-phytanyl-sn-glycero-l-phosphoethanolamine + CO2  (cytosol)
   Genes: EKF86133

13. 8.0 h_c + 8.0 nadph_c + dgggps_c → 8.0 nadp_c + dpgps_c
   8 H+ + 8 NADPH + 2,3-di-O-geranylgeranyl-sn-glyceroserine => 8 NADP+ + 2,3-O-phytanyl-sn-glycero-1-phosphoserine  (cytosol)
   Genes: EKF84726 or EKF85820 or EKF86696 or EKF86312

14. h_c + dpgps_c → co2_c + dpgpe_c
   H+ + 2,3-O-phytanyl-sn-glycero-1-phosphoserine => 2,3-O-phytanyl-sn-glycero-1-phosphoethanolamine + CO2  (cytosol)
   Genes: EKF86133

15. 8.0 h_c + 8.0 nadph_c + dggpg_c → 8.0 nadp_c + dpgpg_c
   8 H+ + 8 NADPH + 2,3-di-O-geranyl-sn-glycerol-1-phospho-3'-sn-glycerol => 8 NADP+ + 2,3-di-O-phytanyl-sn-glycerol-1-phospho-3'-sn-glycerol  (cytosol)
   Genes: EKF84726 or EKF85820 or EKF86696 or EKF86312

16. 7.0 h_c + 7.0 nadph_c + 3hdggpg_c → 7.0 nadp_c + 3hdpgpg_c
   2-O-(3'-hydroxy)geranyl-3-O-geranyl-sn-glycerol-1-phospho-3'-sn-glycerol + 7 H+ + 7 NADPH => 7 NADP+ + 2-O-(3'-hydroxy)phytanyl-3-O-phytanyl-sn-glycerol-1-phospho-3'-sn-glycerol  (cytosol)
   Genes: EKF84726 or EKF85820 or EKF86696 or EKF86312